One subsystem of Path2Models BMID000000141391, a genome-scale metabolic model of Rhodobacter capsulatus (strain ATCC BAA-309 / NBRC 16581 / SB1003): 9 reactions and 17 genes.
The model assigns no subsystems; reactions are grouped by the KEGG pathway of their KEGG reaction, so a group may be only a fragment of its pathway. Arrows are two-way because the pipeline did not curate directions.

1. D-Glyceraldehyde:NAD+ oxidoreductase, EC 1.2.1.3
   H2O + D-glyceraldehyde + NAD(+) <-> 2 H(+) + NADH(2-) + D-glycerate  (intracellular)
   Genes: RCAP_RS01450 or RCAP_RS02745 or amaB or RCAP_RS10010 or MetaCyc_GJIY_2045_MONOMER or MetaCyc_GJIY_2477_MONOMER

2. 1-acylglycerol acylhydrolase, EC 3.1.1.23, 3.1.1.79
   H2O + a monoacylglycerol <-> H(+) + fatty acid anion + alditol  (intracellular)

3. triacylglycerol acylhydrolase, EC 3.1.1.3, 3.1.1.34, 3.1.1.79
   H2O + a triacylglycerol <-> H(+) + 1,2-diacyl-sn-glycerol + fatty acid anion  (intracellular)
   Genes: MetaCyc_GJIY_2861_MONOMER

4. ATP:1,2-diacylglycerol 3-phosphotransferase, EC 2.7.1.107
   H(+) + a 1,2-diacylglycerol-3-phosphate + ADP <-> ATP + 1,2-diacyl-sn-glycerol  (intracellular)
   Genes: RCAP_RS03265 or MetaCyc_GJIY_662_MONOMER

5. 1,2-diacyl-sn-glycerol 3-phosphate phosphohydrolase, EC 3.1.3.4, 3.1.3.81
   1,2-diacyl-sn-glycerol + phosphate <-> a 1,2-diacylglycerol-3-phosphate + H2O  (intracellular)
   Genes: RCAP_RS03265

6. acyl-CoA:1-acyl-sn-glycerol-3-phosphate 2-O-acyltransferase, EC 2.3.1.51
   a 1,2-diacylglycerol-3-phosphate + CoA <-> 1-acyl-sn-glycerol 3-phosphate + acyl-CoA  (intracellular)
   Genes: olsA or RCAP_RS15645

7. acyl-CoA:sn-glycerol-3-phosphate 1-O-acyltransferase, EC 2.3.1.15
   CoA + 1-acyl-sn-glycerol 3-phosphate <-> acyl-CoA + sn-glycerol 3-phosphate(2-)  (intracellular)
   Genes: plsY or plsX

8. ATP:glycerol 3-phosphotransferase, EC 2.7.1.30
   H(+) + sn-glycerol 3-phosphate(2-) + ADP <-> ATP + alditol  (intracellular)
   Genes: RCAP_RS13140 or glpK or MetaCyc_GJIY_2689_MONOMER or MetaCyc_GJIY_3246_MONOMER

9. sn-glycerol-3-phosphate phosphohydrolase, EC 3.1.3.21
   H2O + sn-glycerol 3-phosphate(2-) <-> alditol + phosphate  (intracellular)
   Genes: RCAP_RS13140 or glpK

Subsystem: Glycerolipid metabolism